A KEGG organism pathway
Organism: Polynucleobacter sp. SHI8 (Prokaryotes > Bacteria > Betaproteobacteria > Polynucleobacter)
Genes are placed on KEGG's reference pathway by orthology. The organism may not use every step.
Only part of this genome's gene assignments is listed here.

## Reaction sequence 1
1. L-Glutamate => L-Glutamyl 5-phosphate. ATP + L-Glutamate <=> ADP + L-Glutamyl 5-phosphate (R00239, EC 2.7.2.11). Catalysed by glutamate 5-kinase: PSHI8_02110.
2. L-Glutamyl 5-phosphate => L-Glutamate 5-semialdehyde. L-Glutamate 5-semialdehyde + Orthophosphate + NADP+ <=> L-Glutamyl 5-phosphate + NADPH + H+ (R03313, EC 1.2.1.41). Catalysed by glutamate-5-semialdehyde dehydrogenase: proA (PSHI8_02570).
3. L-Glutamate 5-semialdehyde <=> (S)-1-Pyrroline-5-carboxylate. L-Glutamate 5-semialdehyde <=> (S)-1-Pyrroline-5-carboxylate + H2O (R03314). Non-enzymatic.
4. (S)-1-Pyrroline-5-carboxylate <=> L-Proline. L-Proline + NADP+ <=> (S)-1-Pyrroline-5-carboxylate + NADPH + H+ (R01251, EC 1.5.1.2). Catalysed by pyrroline-5-carboxylate reductase: proC (PSHI8_20520).

## Further reactions
- (S)-1-Pyrroline-5-carboxylate <=> L-Proline. L-Proline + NAD+ <=> (S)-1-Pyrroline-5-carboxylate + NADH + H+ (R01248, EC 1.5.1.2). Catalysed by pyrroline-5-carboxylate reductase: proC.
- 4-Guanidinobutanamide => 4-Guanidinobutanoate. 4-Guanidinobutanamide + H2O <=> 4-Guanidinobutanoate + Ammonia (R03180, EC 3.5.1.4). Catalysed by amidase: PSHI8_03530.
- L-1-Pyrroline-3-hydroxy-5-carboxylate => Hydroxyproline. Hydroxyproline + NAD+ <=> L-1-Pyrroline-3-hydroxy-5-carboxylate + NADH + H+ (R03291, EC 1.5.1.2). Catalysed by pyrroline-5-carboxylate reductase: proC.
- L-1-Pyrroline-3-hydroxy-5-carboxylate => Hydroxyproline. Hydroxyproline + NADP+ <=> L-1-Pyrroline-3-hydroxy-5-carboxylate + NADPH + H+ (R03293, EC 1.5.1.2). Catalysed by pyrroline-5-carboxylate reductase: proC.

This pathway is Arginine and proline metabolism - Polynucleobacter sp. SHI8.
KEGG pathway poln00330
Class: Metabolism > Amino acid metabolism

## Modules complete in this genome
- Proline biosynthesis, glutamate => proline (M00015)
